Inositol phosphate metabolism - Francisella tularensis subsp. holarctica FTNF002-00
KEGG pathway fta00562
Organism: Francisella tularensis subsp. holarctica FTNF002-00 (Prokaryotes > Bacteria > other Gammaproteobacteria > Francisella)
Projected from a reference pathway through KEGG orthologs, so not all of it need apply to this organism.
Class: Metabolism > Carbohydrate metabolism

[Reactions]
  1D-myo-Inositol 3-phosphate => myo-Inositol. 1D-myo-Inositol 3-phosphate + H2O <=> myo-Inositol + Orthophosphate (R01187, EC 3.1.3.25). Catalysed by myo-inositol-1(or 4)-monophosphatase: FTA_1195.
  1-Phosphatidyl-D-myo-inositol => Inositol 1-phosphate. 1-Phosphatidyl-D-myo-inositol + H2O <=> Inositol 1-phosphate + 1,2-Diacyl-sn-glycerol (R03332, EC 3.1.4.3). Catalysed by phospholipase C: FTA_0172.
  Inositol 1-phosphate => myo-Inositol. Inositol 1-phosphate + H2O <=> myo-Inositol + Orthophosphate (R01185, EC 3.1.3.25). Catalysed by myo-inositol-1(or 4)-monophosphatase: FTA_1195.
  Glycerone phosphate => D-Glyceraldehyde 3-phosphate. D-Glyceraldehyde 3-phosphate <=> Glycerone phosphate (R01015, EC 5.3.1.1). Catalysed by triosephosphate isomerase (TIM): tpiA (FTA_1886).
  myo-Inositol 4-phosphate => myo-Inositol. myo-Inositol 4-phosphate + H2O <=> myo-Inositol + Orthophosphate (R01186, EC 3.1.3.25). Catalysed by myo-inositol-1(or 4)-monophosphatase: FTA_1195.
